One subsystem of Path2Models BMID000000141940, a genome-scale metabolic model of Clostridium botulinum A str. ATCC 3502: 1 reaction and 1 gene.
The model assigns no subsystems; reactions are grouped by the KEGG pathway of their KEGG reaction, so a group may be only a fragment of its pathway. Arrows are two-way because the pipeline did not curate directions.

1. GDPmannose:dolichyl-phosphate O-beta-D-mannosyltransferase, EC 2.4.1.83
   H(+) + GDP-alpha-D-mannose + Dolichyl phosphate ⇌ Dolichyl phosphate D-mannose + GDP(2-)  (intracellular)
   Genes: CBO_RS01660 [CBO0297]

Subsystem: N-Glycan biosynthesis